# Cardiolipin Biosynthesis CL(i-13:0/i-18:0/18:2(9Z,11Z)/a-13:0) (SMP0058838, PW059767)

Organism: Homo sapiens
Category: Disease

## Summary
Cardiolipin (CL) is an important component of the inner mitochondrial membrane where it constitutes about 20% of the total lipid composition. It is essential for the optimal function of numerous enzymes that are involved in mitochondrial energy metabolism. (Wikipedia) Cardiolipin biosynthesis occurs mainly in the mitochondria, but there also exists an alternative synthesis route for CDP-diacylglycerol that takes place in the endoplasmic reticulum. This second route may supplement this pathway. All membrane-localized enzymes are coloured dark green in the image. First, dihydroxyacetone phosphate (or glycerone phosphate) from glycolysis is used by the cytosolic enzyme glycerol-3-phosphate dehydrogenase [NAD(+)] to synthesize sn-glycerol 3-phosphate. Second, the mitochondrial outer membrane enzyme glycerol-3-phosphate acyltransferase esterifies an acyl-group to the sn-1 position of sn-glycerol 3-phosphate to form 1-acyl-sn-glycerol 3-phosphate (lysophosphatidic acid or LPA). Third, the enzyme 1-acyl-sn-glycerol-3-phosphate acyltransferase converts LPA into phosphatidic acid (PA or 1,2-diacyl-sn-glycerol 3-phosphate) by esterifying an acyl-group to the sn-2 position of the glycerol backbone. PA is then transferred to the inner mitochondrial membrane to continue cardiolipin synthesis. Fourth, magnesium-dependent phosphatidate cytidylyltransferase catalyzes the conversion of PA into CDP-diacylglycerol. Fifth, CDP-diacylglycerol--glycerol-3-phosphate 3-phosphatidyltransferase synthesizes phosphatidylglycerophosphate (PGP). Sixth, phosphatidylglycerophosphatase and protein-tyrosine phosphatase dephosphorylates PGP to form phosphatidylglycerol (PG). Last, cardiolipin synthase catalyzes the synthesis of cardiolipin by transferring a phosphatidyl group from a second CDP-diacylglycerol to PG. It requires a divalent metal cation cofactor. Newly synthesized cardiolipins undergo remodeling, a process carried out by the enzyme tafazzin. A mutated tafazzin gene disrupts this post-synthetic remodeling and causes Barth syndrome (BTHS), an X-linked human disease (PMID: 16973164). BTHS patients seem to lack acyl specificity and consequently, many potential cardiolipin species can exist (PMID: 16226238).

## Reactions
1. NADH + Dihydroxyacetone phosphate + Hydrogen Ion => NAD + Glycerol 3-phosphate; catalyst: Glycerol-3-phosphate dehydrogenase [NAD(+)], cytoplasmic (GPD1)
2. Isotridecanoyl-CoA + Glycerol 3-phosphate => Coenzyme A + LPA(i-13:0/0:0); catalyst: Glycerol-3-phosphate acyltransferase 1, mitochondrial (GPAM)
3. LPA(i-13:0/0:0) + Isooctadecanoyl-CoA => Coenzyme A + PA(i-13:0/i-18:0); catalyst: 1-acyl-sn-glycerol-3-phosphate acyltransferase epsilon (AGPAT5)
4. Cytidine triphosphate + PA(i-13:0/i-18:0) => CDP-DG(i-13:0/i-18:0) + Pyrophosphate; catalyst: Phosphatidate cytidylyltransferase 2 (CDS2); EC 2.7.7.41
5. CDP-DG(i-13:0/i-18:0) + Glycerol 3-phosphate => Cytidine monophosphate + PGP(i-13:0/i-18:0); catalyst: CDP-diacylglycerol--glycerol-3-phosphate 3-phosphatidyltransferase, mitochondrial (PGS1); EC 2.7.8.5
6. PGP(i-13:0/i-18:0) + Water => PG(i-13:0/i-18:0) + Phosphate; catalyst: Phosphatidylglycerophosphatase and protein-tyrosine phosphatase 1 (PTPMT1)
7. PG(i-13:0/i-18:0) + CDP-DG(18:2(9Z,11Z)/a-13:0) => Cytidine monophosphate + CL(i-13:0/i-18:0/18:2(9Z,11Z)/a-13:0); catalyst: Cardiolipin synthase (CRLS1)

## Linked pathways
Glycolysis via Dihydroxyacetone phosphate

## Proteins
Phosphatidate cytidylyltransferase 2 (CDS2, O95674); Cardiolipin synthase (CRLS1, Q9UJA2); CDP-diacylglycerol--glycerol-3-phosphate 3-phosphatidyltransferase, mitochondrial (PGS1, Q32NB8); Glycerol-3-phosphate acyltransferase 1, mitochondrial (GPAM, Q9HCL2); Glycerol-3-phosphate dehydrogenase [NAD(+)], cytoplasmic (GPD1, P21695); Phosphatidylglycerophosphatase and protein-tyrosine phosphatase 1 (PTPMT1, Q8WUK0); 1-acyl-sn-glycerol-3-phosphate acyltransferase epsilon (AGPAT5, Q9NUQ2)

## Metabolites
CDP-DG(18:2(9Z,11Z)/a-13:0); CDP-DG(i-13:0/i-18:0); CL(i-13:0/i-18:0/18:2(9Z,11Z)/a-13:0); Coenzyme A; Cytidine monophosphate; Cytidine triphosphate; Dihydroxyacetone phosphate; Glycerol 3-phosphate; Hydrogen Ion; Isooctadecanoyl-CoA; Isotridecanoyl-CoA; LPA(i-13:0/0:0); NAD; NADH; PA(i-13:0/i-18:0); PG(i-13:0/i-18:0); PGP(i-13:0/i-18:0); Phosphate; Pyrophosphate; Water

## References
PMID 16678169, PMID 21173190, PMID 22409430, PMID 18238778, PMID 16460752, PMID 24549054, PMID 7772607, PMID 14702039, PMID 17974005